Path2Models BMID000000142372: Ether lipid metabolism
Organism: Staphylococcus aureus 08BA02176
2 reactions and 1 gene.
The model assigns no subsystems; reactions are grouped by the KEGG pathway of their KEGG reaction, so a group may be only a fragment of its pathway. Arrows are two-way because the pipeline did not curate directions.

reaction | equation | compartment | EC | gene rule | PMID
Plasmenylethanolamine ethanolamine phosphohydrolase | H(+) + phosphoethanolamine + 1-O-(alk-1-enyl)-2-O-acylglycerol <-> 1-(alk-1-enyl)-2-acyl-sn-glycero-3-phosphoethanolamine + H2O | intracellular | 3.1.4.3 | C248_2026 | -
R07384 | H(+) + 1-(alk-1-enyl)-2-acyl-sn-glycero-3-phosphoethanolamine + CMP <-> 1-O-(alk-1-enyl)-2-O-acylglycerol + CDP-ethanolamine(1-) | intracellular | 2.7.8.1 | C248_2026 | -